PlantCoreMetabolism v1.3.0 (cropsinsilico/ODE_FBA_Photosynthesis2021): argininedegradationVI(arginase2pathway)
Organism: an organism or community that the file does not name
6 reactions and 3 genes.

reaction | equation | compartment | EC | gene rule | PMID
ARGINASE-RXN:Arginase | L-Arginine + H2O -> L-ORNITHINE + Urea | mitochondrion | 3.5.3.1 | Glyma.17G131300 or Glyma.01G140200 | -
ORNITHINE-GLU-AMINOTRANSFORASE-RXN:Ornithine--oxo-acid aminotransferase | 2-KETOGLUTARATE + L-ORNITHINE <-> L GLUTAMATE GAMMA SEMIALDEHYDE + L-Glutamate | mitochondrion | 2.6.1.13 | - | -
SPONTPRO-RXN:NIL | L GLUTAMATE GAMMA SEMIALDEHYDE <-> H2O + L-DELTA-PYRROLINE_5-CARBOXYLATE + H+ | mitochondrion | - | - | -
SPONTPRO-RXN:NIL | L-GLUTAMATE-GAMMA-SEMIALDEHYDE_c <-> L-DELTA1-PYRROLINE-5-CARBOXYLATE_c + H2O | cytoplasm | - | - | -
PYRROLINECARBREDUCT-RXN:Pyrroline-5-carboxylate reductase | L-DELTA1-PYRROLINE-5-CARBOXYLATE_c + NADH + H+ -> NAD + L-Proline | cytoplasm | 1.5.1.2 | Glyma.03G129100 | -
PYRROLINECARBREDUCT-RXN:Pyrroline-5-carboxylate reductase | H+ + L-DELTA1-PYRROLINE-5-CARBOXYLATE_c + NADPH -> L-Proline + NADP | cytoplasm | 1.5.1.2 | Glyma.03G129100 | -

Genes: Glyma.17G131300, Glyma.01G140200, Glyma.03G129100